# Sulfur cycle - Hyalella azteca
KEGG pathway hazt01320
Organism: Hyalella azteca (Eukaryotes > Animals > other Arthropods > Crustaceans)
The steps and any description are KEGG's general ones. This genome's genes are matched to them by orthology.
Class: Pathway map

[Reactions]
  Sulfate => Adenylyl sulfate. ATP + Sulfate <=> Diphosphate + Adenylyl sulfate (R00529, EC 2.7.7.4). Catalysed by 3'-phosphoadenosine 5'-phosphosulfate synthase: Papss (108679356).
  Adenylyl sulfate => 3'-Phosphoadenylyl sulfate. ATP + Adenylyl sulfate <=> ADP + 3'-Phosphoadenylyl sulfate (R00509, EC 2.7.1.25). Catalysed by 3'-phosphoadenosine 5'-phosphosulfate synthase: Papss.
